# Biosynthesis of cofactors - Metarhizium brunneum (part 1 of 2)
KEGG pathway mbrn01240
Organism: Metarhizium brunneum (Eukaryotes > Fungi > Ascomycetes > Sordariomycetes)
Projected from a reference pathway through KEGG orthologs, so not all of it need apply to this organism.
Class: Pathway map

Heme biosynthesis, animals and fungi, glycine => heme (module M00868, complete in this genome):
(1) Glycine => 5-Aminolevulinate. Succinyl-CoA + Glycine <=> 5-Aminolevulinate + CoA + CO2 (R00830, EC 2.3.1.37). Catalysed by 5-aminolevulinate synthase: alv-1 (26238496).
(2) 5-Aminolevulinate => Porphobilinogen. 2 5-Aminolevulinate <=> Porphobilinogen + 2 H2O (R00036, EC 4.2.1.24). Catalysed by porphobilinogen synthase: HEM2 (26241585).
(3) Porphobilinogen => Hydroxymethylbilane. 4 Porphobilinogen + H2O <=> Hydroxymethylbilane + 4 Ammonia (R00084, EC 2.5.1.61). Catalysed by hydroxymethylbilane synthase: pda-1 (26247037).
(4) Hydroxymethylbilane => Uroporphyrinogen III. Hydroxymethylbilane <=> Uroporphyrinogen III + H2O (R03165, EC 4.2.1.75). Catalysed by uroporphyrinogen-III synthase: ups1 (26240170).
(5) Uroporphyrinogen III => Coproporphyrinogen III. Uroporphyrinogen III <=> Coproporphyrinogen III + 4 CO2 (R03197, EC 4.1.1.37). Catalysed by uroporphyrinogen decarboxylase: HEM12 (26243253).
(6) Coproporphyrinogen III => Protoporphyrinogen IX. Coproporphyrinogen III + Oxygen <=> Protoporphyrinogen IX + 2 CO2 + 2 H2O (R03220, EC 1.3.3.3). Catalysed by coproporphyrinogen III oxidase: HEM13 (26241824).
(7) Protoporphyrinogen IX => Protoporphyrin. Protoporphyrinogen IX + 3 Oxygen <=> Protoporphyrin + 3 Hydrogen peroxide (R03222, EC 1.3.3.4). Catalysed by protoporphyrinogen/coproporphyrinogen III oxidase: hem14 (26243330).
(8) Protoporphyrin => Heme. Protoporphyrin + Fe2+ <=> Heme + 2 H+ (R00310, EC 4.98.1.1). Catalysed by protoporphyrin/coproporphyrin ferrochelatase: fech (26239247).

Ubiquinone biosynthesis, eukaryotes, 4-hydroxybenzoate + polyprenyl-PP => ubiquinone (module M00128, complete in this genome):
(1) 4-Hydroxybenzoate + all-trans-Polyprenyl diphosphate => 4-Hydroxy-3-polyprenylbenzoate. all-trans-Polyprenyl diphosphate + 4-Hydroxybenzoate <=> 4-Hydroxy-3-polyprenylbenzoate + Diphosphate (R05000, EC 2.5.1.39). Catalysed by 4-hydroxybenzoate polyprenyltransferase: COQ2 (26241817).
(2) 4-Hydroxy-3-polyprenylbenzoate => 3,4-Dihydroxy-5-polyprenylbenzoate. 4-Hydroxy-3-polyprenylbenzoate + 2 Reduced [2Fe-2S] ferredoxin + Oxygen + 2 H+ <=> 3,4-Dihydroxy-5-polyprenylbenzoate + 2 Oxidized [2Fe-2S] ferredoxin + H2O (R08770, EC 1.14.15.45). Catalysed by 4-hydroxy-3-polyprenylbenzoate 5-hydroxylase / 2-methoxy-6-polyprenylphenol 4-hydroxylase: coq6 (26240490).
(3) 3,4-Dihydroxy-5-polyprenylbenzoate => 3-Methoxy-4-hydroxy-5-polyprenylbenzoate. 3,4-Dihydroxy-5-polyprenylbenzoate + S-Adenosyl-L-methionine <=> 3-Methoxy-4-hydroxy-5-polyprenylbenzoate + S-Adenosyl-L-homocysteine (R08771, EC 2.1.1.114). Catalysed by polyprenyldihydroxybenzoate methyltransferase / 3-demethylubiquinol 3-O-methyltransferase: coq3 (26239833).
(4) 3-Methoxy-4-hydroxy-5-polyprenylbenzoate => 2-Polyprenyl-6-methoxyphenol. 3-Methoxy-4-hydroxy-5-polyprenylbenzoate <=> 2-Polyprenyl-6-methoxyphenol + CO2 (R08772, EC 4.1.1.130). Catalysed by 4-hydroxy-3-methoxy-5-polyprenylbenzoate decarboxylase: COQ4 (26245491).
(5) 2-Polyprenyl-6-methoxyphenol => 2-Methoxy-6-all-trans-polyprenyl-1,4-benzoquinol. 2-Polyprenyl-6-methoxyphenol + 2 Reduced [2Fe-2S] ferredoxin + Oxygen + 2 H+ <=> 2-Methoxy-6-all-trans-polyprenyl-1,4-benzoquinol + 2 Oxidized [2Fe-2S] ferredoxin + H2O (R13426, EC 1.14.15.46). Catalysed by 4-hydroxy-3-polyprenylbenzoate 5-hydroxylase / 2-methoxy-6-polyprenylphenol 4-hydroxylase: coq6.
(6) 2-Methoxy-6-all-trans-polyprenyl-1,4-benzoquinol => 5-Methoxy-2-methyl-3-(all-trans-polyprenyl)benzene-1,4-diol. S-Adenosyl-L-methionine + 2-Methoxy-6-all-trans-polyprenyl-1,4-benzoquinol <=> S-Adenosyl-L-homocysteine + 5-Methoxy-2-methyl-3-(all-trans-polyprenyl)benzene-1,4-diol (R09737, EC 2.1.1.201). Catalysed by 2-methoxy-6-polyprenyl-1,4-benzoquinol methylase: coq5 (26239580).
(7) 5-Methoxy-2-methyl-3-(all-trans-polyprenyl)benzene-1,4-diol => 2-Polyprenyl-3-methyl-6-methoxy-1,4-benzoquinone. Reaction R13456. No gene is listed for this step.
(8) 2-Polyprenyl-3-methyl-6-methoxy-1,4-benzoquinone => 2-Polyprenyl-3-methyl-5-hydroxy-6-methoxy-1,4-benzoquinone. 2-Polyprenyl-3-methyl-6-methoxy-1,4-benzoquinone + NADH + Oxygen <=> 2-Polyprenyl-3-methyl-5-hydroxy-6-methoxy-1,4-benzoquinone + NAD+ + H2O (R13408, EC 1.14.13.253). Catalysed by 3-demethoxyubiquinone 3-hydroxylase (NADH): CAT5 (26238858).
(9) 2-Polyprenyl-3-methyl-5-hydroxy-6-methoxy-1,4-benzoquinone => Ubiquinone. 2-Polyprenyl-3-methyl-5-hydroxy-6-methoxy-1,4-benzoquinone + S-Adenosyl-L-methionine <=> Ubiquinone + S-Adenosyl-L-homocysteine (R08781, EC 2.1.1.64). Catalysed by polyprenyldihydroxybenzoate methyltransferase / 3-demethylubiquinol 3-O-methyltransferase: coq3.

De novo pyrimidine biosynthesis, glutamine (+ PRPP) => UMP (module M00051, complete in this genome):
(1) L-Glutamine => Carbamoyl phosphate. 2 ATP + L-Glutamine + HCO3- + H2O <=> 2 ADP + Orthophosphate + L-Glutamate + Carbamoyl phosphate (R00575, EC 6.3.5.5). Catalysed by carbamoyl-phosphate synthase large subunit: arg4 (26240853); carbamoyl-phosphate synthase small subunit: cpa1 (26239349); carbamoyl-phosphate synthase / aspartate carbamoyltransferase: pyrABCN (26237626).
(2) Carbamoyl phosphate => N-Carbamoyl-L-aspartate. Carbamoyl phosphate + L-Aspartate <=> Orthophosphate + N-Carbamoyl-L-aspartate (R01397, EC 2.1.3.2). Catalysed by carbamoyl-phosphate synthase / aspartate carbamoyltransferase: pyrABCN.
(3) N-Carbamoyl-L-aspartate => (S)-Dihydroorotate. (S)-Dihydroorotate + H2O <=> N-Carbamoyl-L-aspartate (R01993, EC 3.5.2.3). Catalysed by dihydroorotase: G6M90_00g040090 (26239922).
(4) (S)-Dihydroorotate => Orotate. (S)-Dihydroorotate + Fumarate <=> Orotate + Succinate (R01867, EC 1.3.98.1). Catalysed by dihydroorotate dehydrogenase (fumarate): URA1 (26245729). Alternatively: (S)-Dihydroorotate + Quinone <=> Orotate + Hydroquinone (R01868, EC 1.3.5.2). Catalysed by dihydroorotate dehydrogenase: URA9 (26238062).
(5) Orotate + 5-Phospho-alpha-D-ribose 1-diphosphate => Orotidine 5'-phosphate. Orotidine 5'-phosphate + Diphosphate <=> Orotate + 5-Phospho-alpha-D-ribose 1-diphosphate (R01870, EC 2.4.2.10). Catalysed by orotate phosphoribosyltransferase: URA5 (90967502); uridine monophosphate synthetase: ura3 (26242360).
(6) Orotidine 5'-phosphate => UMP. Orotidine 5'-phosphate <=> UMP + CO2 (R00965, EC 4.1.1.23). Catalysed by orotidine-5'-phosphate decarboxylase: pyrG_1 (26243427), pyrG_0 (26244058); uridine monophosphate synthetase: ura3.

Thiamine biosynthesis, pyridoxal-5P => TMP/thiamine/TPP (module M00898, complete in this genome):
(1) Glycine + NAD+ => ADP-5-ethyl-4-methylthiazole-2-carboxylate. NAD+ + Glycine + [Protein]-L-cysteine <=> ADP-5-ethyl-4-methylthiazole-2-carboxylate + Nicotinamide + [Protein]-dehydroalanine + 3 H2O (R10685, EC 2.4.2.60). Catalysed by cysteine-dependent adenosine diphosphate thiazole synthase: sti35 (26238893).
(2) ADP-5-ethyl-4-methylthiazole-2-carboxylate => 2-(2-Carboxy-4-methylthiazol-5-yl)ethyl phosphate. Reaction R10711. No gene is listed for this step.
(3) New starting compound: Pyridoxal phosphate => 4-Amino-2-methyl-5-(phosphooxymethyl)pyrimidine. Pyridoxal phosphate + L-Histidine <=> 4-Amino-2-methyl-5-(phosphooxymethyl)pyrimidine (R10686). Catalysed by pyrimidine precursor biosynthesis enzyme: nmt1 (26240001).
(4) 4-Amino-2-methyl-5-(phosphooxymethyl)pyrimidine => 4-Amino-5-hydroxymethyl-2-methylpyrimidine diphosphate. ATP + 4-Amino-2-methyl-5-(phosphooxymethyl)pyrimidine <=> ADP + 4-Amino-5-hydroxymethyl-2-methylpyrimidine diphosphate (R04509, EC 2.7.4.7). Catalysed by hydroxymethylpyrimidine/phosphomethylpyrimidine kinase / thiaminase: G6M90_00g041900 (26240094).
(5) 4-Amino-5-hydroxymethyl-2-methylpyrimidine diphosphate + 2-(2-Carboxy-4-methylthiazol-5-yl)ethyl phosphate => Thiamin monophosphate. 4-Amino-5-hydroxymethyl-2-methylpyrimidine diphosphate + 2-(2-Carboxy-4-methylthiazol-5-yl)ethyl phosphate <=> Thiamin monophosphate + Diphosphate + CO2 (R10712, EC 2.5.1.3). Catalysed by thiamine-phosphate diphosphorylase / hydroxyethylthiazole kinase: G6M90_00g014690 (26238498).
(6) Thiamin monophosphate => Thiamine. Thiamin monophosphate + H2O <=> Thiamine + Orthophosphate (R02135, EC 3.1.3.1). Catalysed by alkaline phosphatase: PHO8_0 (26240111), PHO8_1 (26242304).
(7) Thiamine => Thiamin diphosphate. ATP + Thiamine <=> AMP + Thiamin diphosphate (R00619, EC 2.7.6.2). Catalysed by thiamine pyrophosphokinase: TPK3 (26238923).

Adenine ribonucleotide biosynthesis, IMP => ADP,ATP (module M00049, complete in this genome):
(1) IMP => N6-(1,2-Dicarboxyethyl)-AMP. GTP + IMP + L-Aspartate <=> GDP + Orthophosphate + N6-(1,2-Dicarboxyethyl)-AMP (R01135, EC 6.3.4.4). Catalysed by adenylosuccinate synthase: PURA (26241722), ADNS (90967469).
(2) N6-(1,2-Dicarboxyethyl)-AMP => AMP. N6-(1,2-Dicarboxyethyl)-AMP <=> Fumarate + AMP (R01083, EC 4.3.2.2). Catalysed by adenylosuccinate lyase: ADE13 (26246231).
(3) AMP => ADP. ATP + AMP <=> 2 ADP (R00127, EC 2.7.4.3). Catalysed by adenylate kinase: ADK1 (26241822); adenylate kinase: HBR1 (26241200). Alternatively: Nucleoside triphosphate + AMP <=> NDP + ADP (R00333, EC 2.7.4.10). Catalysed by nucleoside-triphosphate--adenylate kinase: ADK2 (26237347).
(4) ADP => ATP. ATP + NDP <=> ADP + Nucleoside triphosphate (R00331, EC 2.7.4.6). Catalysed by nucleoside-diphosphate kinase: ndk1 (26237927).

Pyrimidine ribonucleotide biosynthesis, UMP => UDP/UTP,CDP/CTP (module M00052, complete in this genome):
(1) UMP <=> UDP. ATP + UMP <=> ADP + UDP (R00158, EC 2.7.4.14). Catalysed by UMP-CMP kinase: URA6 (26238760).
(2) UDP <=> UTP. ATP + UDP <=> ADP + UTP (R00156, EC 2.7.4.6). Catalysed by nucleoside-diphosphate kinase: ndk1.
(3) UTP => CTP. ATP + UTP + Ammonia <=> ADP + Orthophosphate + CTP (R00571, EC 6.3.4.2). Catalysed by CTP synthase: URA7 (26245090). Alternatively: ATP + UTP + L-Glutamine + H2O <=> ADP + Orthophosphate + CTP + L-Glutamate (R00573, EC 6.3.4.2). Catalysed by CTP synthase: URA7.
(4) CTP <=> CDP. ATP + CDP <=> ADP + CTP (R00570, EC 2.7.4.6). Catalysed by nucleoside-diphosphate kinase: ndk1.

Biotin biosynthesis, pimeloyl-ACP/CoA => biotin (module M00123, complete in this genome):
(1) Pimeloyl-[acyl-carrier protein] => 8-Amino-7-oxononanoate. Pimeloyl-[acyl-carrier protein] + L-Alanine <=> 8-Amino-7-oxononanoate + Acyl-carrier protein + CO2 (R10124, EC 2.3.1.47). Catalysed by 8-amino-7-oxononanoate synthase: G6M90_00g009680 (26238990), bioF_1 (26243650), BIOF (26246612).
(2) New starting compound: Pimeloyl-CoA => 8-Amino-7-oxononanoate. Pimeloyl-CoA + L-Alanine <=> 8-Amino-7-oxononanoate + CoA + CO2 (R03210, EC 2.3.1.47). Catalysed by 8-amino-7-oxononanoate synthase: G6M90_00g009680, bioF_1, BIOF.
(3) 8-Amino-7-oxononanoate => 7,8-Diaminononanoate. S-Adenosyl-L-methionine + 8-Amino-7-oxononanoate <=> S-Adenosyl-4-methylthio-2-oxobutanoate + 7,8-Diaminononanoate (R03231, EC 2.6.1.62). Catalysed by bifunctional dethiobiotin synthetase / spermidine---8-amino-7-oxononanoate transaminase: BIO3-BIO1 (26238989).
(4) 7,8-Diaminononanoate => Dethiobiotin. ATP + 7,8-Diaminononanoate + CO2 <=> ADP + Orthophosphate + Dethiobiotin (R03182, EC 6.3.3.3). Catalysed by bifunctional dethiobiotin synthetase / spermidine---8-amino-7-oxononanoate transaminase: BIO3-BIO1.
(5) Dethiobiotin => Biotin. Dethiobiotin + Sulfur donor + 2 S-Adenosyl-L-methionine + 2 e- + 2 H+ <=> Biotin + 2 L-Methionine + 2 5'-Deoxyadenosine (R01078, EC 2.8.1.6). Catalysed by biotin synthase: BIO2 (26238991).

C1-unit interconversion, eukaryotes (module M00141, complete in this genome):
(1) Tetrahydrofolate => 5,10-Methylenetetrahydrofolate. 5,10-Methylenetetrahydrofolate + Glycine + H2O <=> Tetrahydrofolate + L-Serine (R00945, EC 2.1.2.1). Catalysed by glycine hydroxymethyltransferase: for (26240270), G6M90_00g070250 (26246525).
(2) 5,10-Methylenetetrahydrofolate <=> 5,10-Methenyltetrahydrofolate. 5,10-Methylenetetrahydrofolate + NADP+ <=> 5,10-Methenyltetrahydrofolate + NADPH (R01220, EC 1.5.1.5). Catalysed by methylenetetrahydrofolate dehydrogenase (NADP+) / methenyltetrahydrofolate cyclohydrolase / formyltetrahydrofolate synthetase: C1TC (26245681).
(3) 5,10-Methenyltetrahydrofolate <=> 10-Formyltetrahydrofolate. 5,10-Methenyltetrahydrofolate + H2O <=> 10-Formyltetrahydrofolate + H+ (R01655, EC 3.5.4.9). Catalysed by methylenetetrahydrofolate dehydrogenase (NADP+) / methenyltetrahydrofolate cyclohydrolase / formyltetrahydrofolate synthetase: C1TC.
(4) 10-Formyltetrahydrofolate => Tetrahydrofolate. Tetrahydrofolate + Formate + ATP <=> ADP + Orthophosphate + 10-Formyltetrahydrofolate (R00943, EC 6.3.4.3). Catalysed by methylenetetrahydrofolate dehydrogenase (NADP+) / methenyltetrahydrofolate cyclohydrolase / formyltetrahydrofolate synthetase: C1TC.

Glutathione biosynthesis, glutamate => glutathione (module M00118, complete in this genome):
(1) L-Glutamate => gamma-L-Glutamyl-L-cysteine. ATP + L-Glutamate + L-Cysteine <=> ADP + Orthophosphate + gamma-L-Glutamyl-L-cysteine (R00894, EC 6.3.2.2). Catalysed by glutamate---cysteine ligase catalytic subunit: gcs-1 (26238840); glutamate---cysteine ligase regulatory subunit: G6M90_00g011680 (26238798).
(2) gamma-L-Glutamyl-L-cysteine => Glutathione. ATP + gamma-L-Glutamyl-L-cysteine + Glycine <=> ADP + Orthophosphate + Glutathione (R00497, EC 6.3.2.3). Catalysed by glutathione synthase: gsa1 (26238494).

Lipoic acid biosynthesis, eukaryotes, octanoyl-ACP => dihydrolipoyl-H (module M00882, complete in this genome):
(1) Octanoyl-[acp] => [Glycine cleavage system H]-N6-octanoyl-L-lysine. Octanoyl-[acp] + Glycine cleavage system H <=> [Glycine cleavage system H]-N6-octanoyl-L-lysine + Acyl-carrier protein (R12428, EC 2.3.1.181). Catalysed by lipoyl(octanoyl) transferase 2: G6M90_00g060770 (26243058).
(2) [Glycine cleavage system H]-N6-octanoyl-L-lysine => Dihydrolipoylprotein. [Glycine cleavage system H]-N6-octanoyl-L-lysine + [Fe-S] cluster scaffold protein carrying a [4Fe-4S]2+ cluster + 2 S-Adenosyl-L-methionine + 2 Reduced [2Fe-2S] ferredoxin + 8 H+ <=> Dihydrolipoylprotein + [Fe-S] cluster scaffold protein + 2 Hydrogen sulfide + 4 Fe2+ + 2 L-Methionine + 2 5'-Deoxyadenosine + 2 Oxidized [2Fe-2S] ferredoxin (R12424, EC 2.8.1.8). Catalysed by lipoyl synthase: LIAS (26244673).

Heme biosynthesis, plants and bacteria, glutamate => heme (module M00121, partly present):
(1) L-Glutamate => L-Glutamyl-tRNA(Glu). tRNA(Glu) + L-Glutamate + ATP <=> L-Glutamyl-tRNA(Glu) + Diphosphate + AMP (R05578, EC 6.1.1.17). Catalysed by glutamyl-tRNA synthetase: G6M90_00g020140 (26237974), G6M90_00g041970 (26240100), G6M90_00g064820 (26247098).
(2) L-Glutamyl-tRNA(Glu) => (S)-4-Amino-5-oxopentanoate. Reaction R04109. No gene is listed for this step.
(3) (S)-4-Amino-5-oxopentanoate => 5-Aminolevulinate. 5-Aminolevulinate <=> (S)-4-Amino-5-oxopentanoate (R02272, EC 5.4.3.8). Catalysed by glutamate-1-semialdehyde 2,1-aminomutase: G6M90_00g098800 (26240890).
(4) 5-Aminolevulinate => Porphobilinogen. Reaction R00036 (HEM2), as in step 2 of module M00868.
(5) Porphobilinogen => Hydroxymethylbilane. Reaction R00084 (pda-1), as in step 3 of module M00868.
(6) Hydroxymethylbilane => Uroporphyrinogen III. Reaction R03165 (ups1), as in step 4 of module M00868.
(7) Uroporphyrinogen III => Coproporphyrinogen III. Reaction R03197 (HEM12), as in step 5 of module M00868.
(8) Coproporphyrinogen III => Protoporphyrinogen IX. Reaction R03220 (HEM13), as in step 6 of module M00868.
(9) Protoporphyrinogen IX => Protoporphyrin. Reaction R03222 (hem14), as in step 7 of module M00868. Alternatively: Protoporphyrinogen IX + 3 Quinone <=> Protoporphyrin + 3 Hydroquinone (R09489, EC 1.3.5.3). Catalysed by menaquinone-dependent protoporphyrinogen oxidase: G6M90_00g032190 (26243955).
(10) Protoporphyrin => Heme. Reaction R00310 (fech), as in step 8 of module M00868.

Riboflavin biosynthesis, fungi, GTP => riboflavin/FMN/FAD (module M00911, partly present):
(1) GTP => 2,5-Diamino-6-(5-phospho-D-ribosylamino)pyrimidin-4(3H)-one. GTP + 4 H2O <=> Formate + 2,5-Diamino-6-(5-phospho-D-ribosylamino)pyrimidin-4(3H)-one + 2 Orthophosphate (R00425, EC 3.5.4.25). Catalysed by GTP cyclohydrolase II: G6M90_00g080000 (26247688).
(2) 2,5-Diamino-6-(5-phospho-D-ribosylamino)pyrimidin-4(3H)-one => 2,5-Diamino-6-(5-phospho-D-ribitylamino)pyrimidin-4(3H)-one. 2,5-Diamino-6-(5-phospho-D-ribosylamino)pyrimidin-4(3H)-one + NADH + H+ <=> 2,5-Diamino-6-(5-phospho-D-ribitylamino)pyrimidin-4(3H)-one + NAD+ (R09375, EC 1.1.1.302). Catalysed by 2,5-diamino-6-(ribosylamino)-4(3H)-pyrimidinone 5'-phosphate reductase: RIB7_0 (26237637), RIB7_1 (26243333). Alternatively: 2,5-Diamino-6-(5-phospho-D-ribosylamino)pyrimidin-4(3H)-one + NADPH + H+ <=> 2,5-Diamino-6-(5-phospho-D-ribitylamino)pyrimidin-4(3H)-one + NADP+ (R09376, EC 1.1.1.302). Catalysed by 2,5-diamino-6-(ribosylamino)-4(3H)-pyrimidinone 5'-phosphate reductase: RIB7_0, RIB7_1.
(3) 2,5-Diamino-6-(5-phospho-D-ribitylamino)pyrimidin-4(3H)-one => 5-Amino-6-(5'-phospho-D-ribitylamino)uracil. Reaction R09377. No gene is listed for this step.
(4) 5-Amino-6-(5'-phospho-D-ribitylamino)uracil => 5-Amino-6-(1-D-ribitylamino)uracil. Reaction R07280. No gene is listed for this step.
(5) New starting compound: D-Ribulose 5-phosphate => L-3,4-Dihydroxybutan-2-one 4-phosphate. D-Ribulose 5-phosphate <=> L-3,4-Dihydroxybutan-2-one 4-phosphate + Formate (R07281, EC 4.1.99.12). Catalysed by 3,4-dihydroxy 2-butanone 4-phosphate synthase: RIB3 (26239834).
(6) 5-Amino-6-(1-D-ribitylamino)uracil + L-3,4-Dihydroxybutan-2-one 4-phosphate => 6,7-Dimethyl-8-(D-ribityl)lumazine. 5-Amino-6-(1-D-ribitylamino)uracil + L-3,4-Dihydroxybutan-2-one 4-phosphate <=> 6,7-Dimethyl-8-(D-ribityl)lumazine + 2 H2O + Orthophosphate (R04457, EC 2.5.1.78). Catalysed by 6,7-dimethyl-8-ribityllumazine synthase: RIB4 (26240912).
(7) 6,7-Dimethyl-8-(D-ribityl)lumazine => Riboflavin. 2 6,7-Dimethyl-8-(D-ribityl)lumazine <=> Riboflavin + 5-Amino-6-(1-D-ribitylamino)uracil (R00066, EC 2.5.1.9). Catalysed by riboflavin synthase: rib5 (26241006).
(8) Riboflavin => FMN. ATP + Riboflavin <=> ADP + FMN (R00549, EC 2.7.1.26). Catalysed by riboflavin kinase: FMN1_0 (26239770).
(9) FMN => FAD. ATP + FMN <=> Diphosphate + FAD (R00161, EC 2.7.7.2). Catalysed by FAD synthetase: Flad1 (26242680).

Siroheme biosynthesis, glutamyl-tRNA => siroheme (module M00846, partly present):
(1) L-Glutamyl-tRNA(Glu) => (S)-4-Amino-5-oxopentanoate. Reaction R04109. No gene is listed for this step.
(2) (S)-4-Amino-5-oxopentanoate => 5-Aminolevulinate. Reaction R02272 (G6M90_00g098800), as in step 3 of module M00121.
(3) 5-Aminolevulinate => Porphobilinogen. Reaction R00036 (HEM2), as in step 2 of module M00868.
(4) Porphobilinogen => Hydroxymethylbilane. Reaction R00084 (pda-1), as in step 3 of module M00868.
(5) Hydroxymethylbilane => Uroporphyrinogen III. Reaction R03165 (ups1), as in step 4 of module M00868.
(6) Uroporphyrinogen III => Precorrin 2. 2 S-Adenosyl-L-methionine + Uroporphyrinogen III <=> 2 S-Adenosyl-L-homocysteine + Precorrin 2 (R03194, EC 2.1.1.107). Catalysed by uroporphyrin-III C-methyltransferase: MET1 (26244676).
(7) Precorrin 2 => Sirohydrochlorin. Precorrin 2 + NAD+ <=> Sirohydrochlorin + NADH + H+ (R03947, EC 1.3.1.76). Catalysed by precorrin-2 dehydrogenase / sirohydrochlorin ferrochelatase: met8 (26241694).
(8) Sirohydrochlorin => Siroheme. Siroheme + 2 H+ <=> Fe2+ + Sirohydrochlorin (R02864, EC 4.99.1.4). Catalysed by precorrin-2 dehydrogenase / sirohydrochlorin ferrochelatase: met8.

Heme biosynthesis, bacteria, glutamyl-tRNA => coproporphyrin III => heme (module M00926, partly present):
(1) L-Glutamyl-tRNA(Glu) => (S)-4-Amino-5-oxopentanoate. Reaction R04109. No gene is listed for this step.
(2) (S)-4-Amino-5-oxopentanoate => 5-Aminolevulinate. Reaction R02272 (G6M90_00g098800), as in step 3 of module M00121.
